One subsystem of Path2Models BMID000000140656, a genome-scale metabolic model of Clostridium difficile (strain 630): 1 reaction and 1 gene.
The model assigns no subsystems; reactions are grouped by the KEGG pathway of their KEGG reaction, so a group may be only a fragment of its pathway. Arrows are two-way because the pipeline did not curate directions.

1. R07902, EC 3.1.2.20, 3.2.1.-
   H2O + jasmonoyl-CoA <=> H(+) + CoA + (+)-7-iso-jasmonate  (intracellular)
   Genes: MetaCyc_GJFE_2160_MONOMER

Subsystem: alpha-Linolenic acid metabolism